Non-homologous end-joining - Caballeronia sp. NK8
KEGG pathway cabk03450
Organism: Caballeronia sp. NK8 (Prokaryotes > Bacteria > Betaproteobacteria > Caballeronia)
Projected from a reference pathway through KEGG orthologs, so not all of it need apply to this organism.
Class: Genetic Information Processing > Replication and repair

Nonhomologous end joining (NHEJ) eliminates DNA double-strand breaks (DSBs) by direct ligation. NHEJ involves binding of the KU heterodimer to double-stranded DNA ends, recruitment of DNA-PKcs (MRX complex in yeast), processing of ends, and recruitment of the DNA ligase IV (LIG4)-XRCC4 complex, which brings about ligation. A recent study shows that bacteria accomplish NHEJ using just two proteins (Ku and DNA ligase), whereas eukaryotes require many factors. NHEJ repairs DSBs at all stages of the cell cycle, bringing about the ligation of two DNA DSBs without the need for sequence homology, and so is error-prone.

## Genes
* NK8_15700: Ku protein [K10979]
* NK8_78770: Ku protein [K10979]
* NK8_85160: Ku protein [K10979]
* ligD (NK8_15690): DNA ligase D [K01971; EC 6.5.1.1]
* ligD (NK8_72950): DNA ligase D [K01971; EC 6.5.1.1]
* NK8_73920: hypothetical protein [K01971; EC 6.5.1.1]
* ligD (NK8_85180): DNA ligase D [K01971; EC 6.5.1.1]
